# RNA polymerase - Helicobacter pylori F16
KEGG pathway hef03020
Organism: Helicobacter pylori F16 (Prokaryotes > Bacteria > Campylobacterota > Helicobacter)
Genes are placed on KEGG's reference pathway by orthology. The organism may not use every step.
Class: Genetic Information Processing > Transcription

Genes
- rpoB (HPF16_1134): DNA-directed RNA polymerase subunit beta/beta' [K13797; EC 2.7.7.6]
- rpoA (HPF16_1224): DNA-directed RNA polymerase subunit alpha [K03040; EC 2.7.7.6]
- rpoZ (HPF16_0584): DNA-directed RNA polymerase subunit omega [K03060; EC 2.7.7.6]
